# Arabinogalactan biosynthesis - Mycobacterium - Corynebacterium diphtheriae CDCE 8392
KEGG pathway cdd00572
Organism: Corynebacterium diphtheriae CDCE 8392 (Prokaryotes > Bacteria > Actinomycetota > Corynebacterium)
Projected from a reference pathway through KEGG orthologs, so not all of it need apply to this organism.
Class: Metabolism > Glycan biosynthesis and metabolism

Just like lipoarabinomannan (map00571), arabinogalactan (AG) is a major heteropolysaccharide found on the mycobacterium cell wall. AG consists of a linear galactan chain of galactofuranosyl (Galf) residues covalently connected to peptidoglycan (PG), with branches of three similar arabinan chains comprising arabinofuranosyl (Araf) residues. The non-reducing ends of arabinans are often covalently attached to the long fatty acids of mycolic acids. Thus, the covalently linked network of PG and mycolylated AG, termed the mycolyl-arabinogalactan-peptidoglycan (mAGP) complex, forms an exceptionally robust cell wall and provides a permeability barrier to antibiotics.

## Galactofuranan biosynthesis, decaprenyl phosphate + UDP-GlcNAc (+ dTDP-Rha/UDP-Galf) => GL-5 (module M00888, complete in this genome)
(1) Decaprenol phosphate + UDP-N-acetyl-D-glucosamine => GlcNAc-pyrophosphoryldecaprenol. UDP-N-acetyl-D-glucosamine + Decaprenol phosphate <=> UMP + GlcNAc-pyrophosphoryldecaprenol (R12075, EC 2.7.8.35). Catalysed by UDP-GlcNAc:undecaprenyl-phosphate/decaprenyl-phosphate GlcNAc-1-phosphate transferase: rfe (CDCE8392_0949).
(2) GlcNAc-pyrophosphoryldecaprenol + dTDP-L-rhamnose => Rhamnosyl-N-acetyl-glucosaminyl-decaprenyl diphosphate. dTDP-L-rhamnose + GlcNAc-pyrophosphoryldecaprenol <=> dTDP + Rhamnosyl-N-acetyl-glucosaminyl-decaprenyl diphosphate (R12077, EC 2.4.1.289). Catalysed by N-acetylglucosaminyl-diphospho-decaprenol L-rhamnosyltransferase: wbbL (CDCE8392_0629).
(3) Rhamnosyl-N-acetyl-glucosaminyl-decaprenyl diphosphate + UDP-alpha-D-galactofuranose => Glycolipid 3. UDP-alpha-D-galactofuranose + Rhamnosyl-N-acetyl-glucosaminyl-decaprenyl diphosphate <=> UDP + Glycolipid 3 (R12078, EC 2.4.1.287). Catalysed by rhamnopyranosyl-N-acetylglucosaminyl-diphospho-decaprenol beta-1,3/1,4-galactofuranosyltransferase: CDCE8392_0125.
(4) Glycolipid 3 => Glycolipid 4. UDP-alpha-D-galactofuranose + Glycolipid 3 <=> UDP + Glycolipid 4 (R12079, EC 2.4.1.287). Catalysed by rhamnopyranosyl-N-acetylglucosaminyl-diphospho-decaprenol beta-1,3/1,4-galactofuranosyltransferase: CDCE8392_0125.
(5) Glycolipid 4 => Glycolipid 5. UDP-alpha-D-galactofuranose + Glycolipid 4 <=> UDP + Glycolipid 5 (R12080, EC 2.4.1.288). Catalysed by galactofuranosylgalactofuranosylrhamnosyl-N-acetylglucosaminyl-diphospho-decaprenol beta-1,5/1,6-galactofuranosyltransferase: glfT (CDCE8392_2102).

## Other genes on the map
  aftA (CDCE8392_0117): arabinofuranosyl transferase [K13686; EC 2.4.2.46]
  CDCE8392_2099: arabinofuranosyltrasnferase [K13687; EC 2.4.2.-]
  aftC (CDCE8392_1586): arabinofuranosyl transferase [K16647; EC 2.4.2.47]

## Modules complete in this genome
  Galactofuranan biosynthesis, decaprenyl phosphate + UDP-GlcNAc (+ dTDP-Rha/UDP-Galf) => GL-5 (M00888)
